Glyoxylate and dicarboxylate metabolism in Lactobacillus hilgardii ATCC 8290
Subsystem of AGORA 1.03 Lactobacillus hilgardii ATCC 8290, a genome-scale metabolic model of Lactobacillus hilgardii ATCC 8290. It holds 10 reactions and 5 genes.

- glycolaldehyde + H2O + NAD+ ⇌ glycolate + 2 H+ + NADH in the cytosol. Glycolaldehyde dehydrogenase, encoded by 525327.3.peg.1095.
- glycolate + O2 → glyoxylate + Hydrogen peroxide in the cytosol. Glycolate oxidase (EC 1.1.3.15), encoded by 525327.3.peg.1113.
- glyoxylate + H+ + NADH → glycolate + NAD+ in the cytosol. Glycolate dehydrogenase (NAD) (EC 1.1.1.26, 1.1.1.29, 1.1.1.79), encoded by 525327.3.peg.178.
- glycolate + Ubiquinone-8 → glyoxylate + Ubiquinol-8 in the cytosol. Glycolate oxidase, encoded by 525327.3.peg.1113.
- glyoxylate + H+ + NADPH → glycolate + NADP+ in the cytosol. Glycolate Dehydrogenase (NADP) (EC 1.1.1.79), encoded by 525327.3.peg.178.
- glycolate + Menaquinone 8 → glyoxylate + Menaquinol 8 in the cytosol. Glycolate oxidase, encoded by 525327.3.peg.1113.
- 2-Demethylmenaquinone 8 + glycolate → 2-Demethylmenaquinol 8 + glyoxylate in the cytosol. Glycolate oxidase, encoded by 525327.3.peg.1113.
- 2-phosphonatoglycolate(3-) + H2O → glycolate + phosphate in the cytosol. Phosphoglycolate Phosphatase (EC 3.1.3.18), encoded by 525327.3.peg.512.
- 2-Hydroxy-3-oxopropanoate + H+ + NADH ⇌ D-glycerate + NAD+ in the cytosol. tartronate semialdehyde reductase (EC 1.1.1, 1.1.1.60), encoded by 525327.3.peg.1936.
- 2-Hydroxy-3-oxopropanoate + H+ + NADPH → D-glycerate + NADP+ in the cytosol. tartronate semialdehyde reductase, NADP, encoded by 525327.3.peg.1936.

Genes: 525327.3.peg.1095, 525327.3.peg.178, 525327.3.peg.1113, 525327.3.peg.512, 525327.3.peg.1936